Glycerolipid metabolism in Klebsiella pneumoniae KCTC 2242
Subsystem of Path2Models BMID000000142801, a genome-scale metabolic model of Klebsiella pneumoniae KCTC 2242. It holds 13 reactions and 18 genes.
The model assigns no subsystems; reactions are grouped by the KEGG pathway of their KEGG reaction, so a group may be only a fragment of its pathway. Arrows are two-way because the pipeline did not curate directions.

1. ATP:(R)-glycerate 3-phosphotransferase (MNXR2756_i), EC 2.7.1.31
   H(+) + 3-phospho-D-glycerate + ADP <=> D-glycerate + ATP  (intracellular)
   Genes: KPN2242_18665 or KPN2242_20825

2. D-Glyceraldehyde:NAD+ oxidoreductase (MNXR2740_i), EC 1.2.1.3
   H2O + D-glyceraldehyde + NAD(+) <=> 2 H(+) + NADH(2-) + D-glycerate  (intracellular)
   Genes: KPN2242_17925

3. glycerol:NAD+ 2-oxidoreductase (MNXR2755_i), EC 1.1.1.1, 1.1.1.14, 1.1.1.287, 1.1.1.6, 1.1.99.22
   H(+) + NADH(2-) + glycerone <=> NAD(+) + alditol  (intracellular)
   Genes: KPN2242_20560 or KPN2242_24250

4. ATP:glycerol 3-phosphotransferase (MNXR2771_i), EC 2.7.1.30
   H(+) + sn-glycerol 3-phosphate(2-) + ADP <=> ATP + alditol  (intracellular)
   Genes: KPN2242_05845 or KPN2242_23125

5. glycerol:NADP+ 2-oxidoreductase (glycerone-forming) (MNXR6857_i), EC 1.1.1.-, 1.1.1.156
   H(+) + glycerone + NADPH <=> NADP(+) + alditol  (intracellular)
   Genes: KPN2242_20560 or KPN2242_24250

6. sn-glycerol-3-phosphate phosphohydrolase (MNXR2452_i), EC 3.1.3.21
   H2O + sn-glycerol 3-phosphate(2-) <=> alditol + phosphate  (intracellular)
   Genes: KPN2242_05845 or KPN2242_23125

7. ATP:glycerone phosphotransferase (MNXR1537_i), EC 2.7.1.29
   H(+) + ADP + glycerone phosphate <=> ATP + glycerone  (intracellular)
   Genes: KPN2242_20565 or KPN2242_20570 or KPN2242_20580

8. Digalactosyl-diacylglycerol galactohydrolase (MNXR36039_i), EC 3.2.1.22
   3-[alpha-D-galactosyl-(1->6)-beta-D-galactosyl]-1,2-diacyl-sn-glycerol + H2O <=> D-galactopyranose + 1,2-diacyl-3-beta-D-galactosyl-sn-glycerol  (intracellular)
   Genes: KPN2242_00590 or KPN2242_24060

9. acyl-CoA:1-acyl-sn-glycerol-3-phosphate 2-O-acyltransferase (MNXR7806_i), EC 2.3.1.51
   a 1,2-diacylglycerol-3-phosphate + CoA <=> 1-acyl-sn-glycerol 3-phosphate + acyl-CoA  (intracellular)
   Genes: KPN2242_20260

10. acyl-CoA:sn-glycerol-3-phosphate 1-O-acyltransferase (MNXR6027_i), EC 2.3.1.15
   CoA + 1-acyl-sn-glycerol 3-phosphate <=> acyl-CoA + sn-glycerol 3-phosphate(2-)  (intracellular)
   Genes: KPN2242_00185 or KPN2242_08505 or KPN2242_20400

11. Phosphatidylglycerol:membrane-derived-oligosaccharide-D-glucose glycerophosphotransferase (MNXR59776_i), EC 2.7.8.20
   Diglucosyl-diacylglycerol + sn-glycerol 3-phosphate(2-) <=> Glycerophosphoglycoglycerolipid + 1,2-diacyl-sn-glycerol  (intracellular)
   Genes: KPN2242_02200

12. ATP:1,2-diacylglycerol 3-phosphotransferase (MNXR1417_i), EC 2.7.1.107
   H(+) + a 1,2-diacylglycerol-3-phosphate + ADP <=> ATP + 1,2-diacyl-sn-glycerol  (intracellular)
   Genes: KPN2242_00190

13. 1,2-diacyl-sn-glycerol 3-phosphate phosphohydrolase (MNXR4097_i), EC 3.1.3.4, 3.1.3.81
   1,2-diacyl-sn-glycerol + phosphate <=> a 1,2-diacylglycerol-3-phosphate + H2O  (intracellular)
   Genes: KPN2242_00190